De Novo Triacylglycerol Biosynthesis TG(10:0/16:0/i-21:0) (SMP0031800, PW032699)

Organism: Homo sapiens
Category: Metabolic

Summary:
A triglyceride (TG, triacylglycerol, TAG, or triacylglyceride) is an ester derived from glycerol and three fatty acids. Triglycerides are the main constituents of body fat in humans and other animals, as well as vegetable fat. They are also present in the blood to enable the bidirectional transference of adipose fat and blood glucose from the liver, and are a major component of human skin oils. (Wikipedia) De novo biosynthesis of triglycerides is also known as the phosphatidic acid pathway, and it is mainly associated with the liver and adipose tissue. All membrane-localized enzymes are coloured dark green in the image. First, dihydroxyacetone phosphate (or glycerone phosphate) from glycolysis is used by the cytosolic enzyme glycerol-3-phosphate dehydrogenase [NAD(+)] to synthesize sn-glycerol 3-phosphate. Second, the mitochondrial outer membrane enzyme glycerol-3-phosphate acyltransferase esterifies an acyl-group to the sn-1 position of sn-glycerol 3-phosphate to form 1-acyl-sn-glycerol 3-phosphate (lysophosphatidic acid or LPA). The next three steps are localized to the endoplasmic reticulum membrane. The enzyme 1-acyl-sn-glycerol-3-phosphate acyltransferase converts LPA into phosphatidic acid (1,2-diacyl-sn-glycerol 3-phosphate) by esterifying an acyl-group to the sn-2 position of the glycerol backbone. Next, magnesium-dependent phosphatidate phosphatase catalyzes the conversion of phosphatidic acid into diacylglycerol. Last, the enzyme diacylglycerol O-acyltransferase synthesizes triacylglycerol from diacylglycerol and a fatty acyl-CoA.

Steps:
1. NADH + Dihydroxyacetone phosphate + Hydrogen Ion => NAD + Glycerol 3-phosphate; catalysed by Glycerol-3-phosphate dehydrogenase [NAD(+)], cytoplasmic (GPD1)
2. Decanoyl-CoA + Glycerol 3-phosphate => Coenzyme A + LPA(10:0/0:0); catalysed by Glycerol-3-phosphate acyltransferase 1, mitochondrial (GPAM)
3. Palmityl-CoA + LPA(10:0/0:0) => Coenzyme A + PA(10:0/16:0); catalysed by 1-acyl-sn-glycerol-3-phosphate acyltransferase alpha (AGPAT1)
4. Water + PA(10:0/16:0) => DG(10:0/16:0/0:0) + Phosphate; catalysed by Phosphatidate phosphatase LPIN1 (LPIN1)
5. DG(10:0/16:0/0:0) + Isoheneicosanoyl-CoA => Coenzyme A + TG(10:0/16:0/i-21:0); catalysed by Diacylglycerol O-acyltransferase 1 (DGAT1)

Linked pathways:
Glycolysis via Dihydroxyacetone phosphate

Proteins:
Glycerol-3-phosphate acyltransferase 1, mitochondrial (GPAM, Q9HCL2); Glycerol-3-phosphate dehydrogenase [NAD(+)], cytoplasmic (GPD1, P21695); 1-acyl-sn-glycerol-3-phosphate acyltransferase alpha (AGPAT1, Q99943); Diacylglycerol O-acyltransferase 1 (DGAT1, O75907); Phosphatidate phosphatase LPIN1 (LPIN1, Q14693)

Metabolites:
Coenzyme A; DG(10:0/16:0/0:0); Decanoyl-CoA; Dihydroxyacetone phosphate; Glycerol 3-phosphate; Hydrogen Ion; Isoheneicosanoyl-CoA; LPA(10:0/0:0); NAD; NADH; PA(10:0/16:0); Palmityl-CoA; Phosphate; TG(10:0/16:0/i-21:0); Water

References:
PMID 18238778, PMID 21873652, PMID 16214399, PMID 8944226, PMID 24549054, PMID 7772607, PMID 14702039, PMID 17974005